Cardiolipin Biosynthesis CL(12:0/16:1(9Z)/22:1(9Z)/22:1(9Z)) (PW007903)

Organism: Saccharomyces cerevisiae S288C
Source: YMDB

Proteins
Probable 1-acyl-sn-glycerol-3-phosphate acyltransferase (SLC1, YDL052C, P33333); Glycerol-3-phosphate O-acyltransferase 1 (GPT1, YBL011W, P32784); Glycerol-3-phosphate O-acyltransferase 2 (GPT2, YKR067W, P36148); Lysophospholipid acyltransferase (ALE1, YOR175C, Q08548); CDP-diacylglycerol--glycerol-3-phosphate 3-phosphatidyltransferase (PGS1, YCL004W, P25578); Phosphatidate cytidylyltransferase (CDS1, YBR029C, P38221); Cardiolipin synthase (CRD1, YDL142C, Q07560); Lipase 5 (TGL5, YOR081C, Q12043); Lipase 4 (TGL4, YKR089C, P36165); Phosphatidylglycerophosphatase GEP4, mitochondrial (GEP4, YHR100C, P38812); Taz1p (N1NWI7); Cld1p (N1P9W4); Mitochondrial distribution and morphology protein 35 (MDM35, YKL053C-A, O60200); Mitochondrial distribution and morphology protein 10 (MDM10, YAL010C, P18409); Maintenance of mitochondrial morphology protein 1 (MMM1, YLL006W, P41800); Mitochondrial distribution and morphology protein 34 (MDM34, YGL219C, P53083); Phosphatidate cytidylyltransferase, mitochondrial (TAM41, YGR046W, P53230); Protein UPS1, mitochondrial (UPS1, YLR193C, Q05776); Lysophosphatidic acid:oleoyl-CoA acyltransferase 1 (LOA1, YPR139C, Q06508); Mitochondrial distribution and morphology protein 12 (MDM12, YOL009C, Q92328)

Metabolites
Coenzyme A; Glycerol 3-phosphate; Pyrophosphate; LPA(16:0/0:0); Cytidine triphosphate; Palmityl-CoA; Dihydroxyacetone phosphate; Cytidine monophosphate; NADPH; NADP; hexadec-2-enoyl-CoA; palmitoyl-CoA; hydron; water; phosphate; PA(12:0/16:1(9Z)); PA(16:0/16:1(9Z)); CL(12:0/16:1(9Z)/22:1(9Z)/22:1(9Z)); 1-MLCL(0:0/16:0/16:0/16:0); 2-MLCL(16:0/16:0/16:0/0:0); CDP-DG(12:0/16:1(9Z)); CDP-DG(22:1(9Z)/22:1(9Z)); PGP(16:0/16:0); PG(16:0/16:0); Glycerone phosphate

Reactions of these enzymes among the pathway's metabolites
1. PA(12:0/16:1(9Z)) + Hydrogen Ion + Cytidine triphosphate => Pyrophosphate + CDP-DG(12:0/16:1(9Z)); enzyme: Phosphatidate cytidylyltransferase (CDS1), Phosphatidate cytidylyltransferase, mitochondrial (TAM41)
2. CDP-DG(12:0/16:1(9Z)) + Glycerol 3-phosphate => PGP(16:0/16:0) + Hydrogen Ion + Cytidine monophosphate; enzyme: CDP-diacylglycerol--glycerol-3-phosphate 3-phosphatidyltransferase (PGS1)
3. PGP(16:0/16:0) + water => phosphate + PG(16:0/16:0); enzyme: Phosphatidylglycerophosphatase GEP4, mitochondrial (GEP4)
4. PG(16:0/16:0) + CDP-DG(22:1(9Z)/22:1(9Z)) => Cytidine monophosphate + Hydrogen Ion + CL(12:0/16:1(9Z)/22:1(9Z)/22:1(9Z)); enzyme: Cardiolipin synthase (CRD1)
5. CL(12:0/16:1(9Z)/22:1(9Z)/22:1(9Z)) => 1-MLCL(0:0/16:0/16:0/16:0); enzyme: Cld1p (N1P9W4)
6. 2-MLCL(16:0/16:0/16:0/0:0) => CL(12:0/16:1(9Z)/22:1(9Z)/22:1(9Z)); enzyme: Taz1p (N1NWI7)